Glycerophospholipid metabolism in Streptococcus mutans N29
Subsystem of AGORA2 Streptococcus mutans N29, a genome-scale metabolic model of Streptococcus mutans N29, version 2.01. It holds 129 reactions and 40 genes.

- 14-methyl-hexa-decanoyl-ACP + CoA <=> acyl carrier protein + fa12coa,Anteiso-C17:0 CoA Anteisoheptadecanoyl-CoA in the cytosol. 14-methyl-hexa-decanoyl-ACP[acyl-carrier-protein] transferase (EC 2.3.1.180), encoded by WP_002279161.1 or SMU56_RS04530 or SMU56_RS01075 or SMU56_RS08600 or SMU56_RS01085 or SMU56_RS04525. MetaNetX MNXR53361.
- 2-methylbutanoyl-CoA(4-) + acyl carrier protein <=> 2-methylbutanoyl-ACP,2-methylbutyryl-ACP + CoA in the cytosol. 2-methylbutanoyl-CoA[acyl-carrier-protein] transferase (EC 2.3.1.180), encoded by SMU56_RS01075 or WP_002279161.1 or SMU56_RS04530 or SMU56_RS08600 or SMU56_RS01085 or SMU56_RS04525. MetaNetX MNXR53357.
- 12-methyl-tetra-decanoyl-ACP + CoA <=> acyl carrier protein + fa4coa,Anteiso-C15:0 CoA Anteisopentadecanoyl-CoA in the cytosol. 12-methyl-tetra-decanoyl-ACP[acyl-carrier-protein] transferase (EC 2.3.1.180), encoded by WP_002279161.1 or SMU56_RS01075 or SMU56_RS04530 or SMU56_RS01085 or SMU56_RS04525 or SMU56_RS08600. MetaNetX MNXR53360.
- acyl carrier protein + isobutyryl-CoA(4-) <=> 2-methylpropionyl-ACP,isobutyryl-ACP + CoA in the cytosol. 2-methylpropionyl-CoA[acyl-carrier-protein] transferase (EC 2.3.1.180), encoded by WP_002279161.1 or SMU56_RS04530 or SMU56_RS01075 or SMU56_RS01085 or SMU56_RS04525 or SMU56_RS08600. MetaNetX MNXR53359.
- 14-methyl-pentadecanoyl-ACP + CoA <=> acyl carrier protein + fa6coa,Iso-C16:0 CoA Isohexadecanoyl-CoA in the cytosol. 14-methyl-pentadecanoyl-ACP[acyl-carrier-protein] transferase (EC 2.3.1.180), encoded by SMU56_RS01085 or SMU56_RS04525 or SMU56_RS08600 or SMU56_RS04530 or WP_002279161.1 or SMU56_RS01075. MetaNetX MNXR53365.
- 15-methyl-hexa-decanoyl-ACP + CoA <=> acyl carrier protein + fa11coa, Iso-C17:0 CoA Isoheptadecanoyl-CoA in the cytosol. 15-methyl-hexa-decanoyl-ACP[acyl-carrier-protein] transferase (EC 2.3.1.180), encoded by WP_002279161.1 or SMU56_RS01075 or SMU56_RS04530 or SMU56_RS04525 or SMU56_RS01085 or SMU56_RS08600. MetaNetX MNXR53363.
- 13-methyl-tetra-decanoyl-ACP + CoA <=> acyl carrier protein + fa3coa,Iso-C15:0 CoA Isopentadecanoyl-CoA in the cytosol. 13-methyl-tetra-decanoyl-ACP[acyl-carrier-protein] transferase (EC 2.3.1.180), encoded by SMU56_RS04525 or SMU56_RS01085 or SMU56_RS08600 or WP_002279161.1 or SMU56_RS04530 or SMU56_RS01075. MetaNetX MNXR53362.
- 12-methyl-tridecanoyl-ACP + CoA <=> acyl carrier protein + fa1coa,Iso-C14:0 CoA Isotetradecanoyl-CoA in the cytosol. 12-methyl-tridecanoyl-ACP[acyl-carrier-protein] transferase (EC 2.3.1.180), encoded by WP_002279161.1 or SMU56_RS01075 or SMU56_RS04530 or SMU56_RS01085 or SMU56_RS04525 or SMU56_RS08600. MetaNetX MNXR53364.
- acyl carrier protein + Isovaleryl-CoA <=> 3-methylbutanoyl-ACP,isovaleryl-ACP + CoA in the cytosol. 3-methylbutanoyl-CoA[acyl-carrier-protein] transferase (EC 2.3.1.180), encoded by SMU56_RS04530 or WP_002279161.1 or SMU56_RS01075 or SMU56_RS08600 or SMU56_RS01085 or SMU56_RS04525. MetaNetX MNXR53358.
- CoA + Palmitoyl-ACP (n-C16:0ACP) <=> acyl carrier protein + Palmitoyl-CoA (n-C16:0CoA) in the cytosol. hexadecanoyl-ACP[acyl-carrier-protein] transferase (EC 2.3.1.180), encoded by SMU56_RS08600 or SMU56_RS04525 or SMU56_RS01085 or SMU56_RS04530 or WP_002279161.1 or SMU56_RS01075. MetaNetX MNXR78083.
- CoA + Octadecanoyl-ACP (n-C18:0ACP) <=> acyl carrier protein + Stearoyl-CoA (n-C18:0CoA) in the cytosol. stearyl-ACP[acyl-carrier-protein] transferase (EC 2.3.1.180), encoded by SMU56_RS04530 or WP_002279161.1 or SMU56_RS01075 or SMU56_RS08600 or SMU56_RS04525 or SMU56_RS01085. MetaNetX MNXR53368.
- CoA + Myristoyl-ACP (n-C14:0ACP) <=> acyl carrier protein + Tetradecanoyl-CoA (n-C14:0CoA) in the cytosol. tetradecanoyl-ACP[acyl-carrier-protein] transferase (EC 2.3.1.180), encoded by SMU56_RS01085 or SMU56_RS04525 or SMU56_RS08600 or SMU56_RS04530 or WP_002279161.1 or SMU56_RS01075. MetaNetX MNXR53366.
- 1-tetradecanoyl-sn-glycerol 3-phosphate + Tetradecanoyl-CoA (n-C14:0CoA) => CoA + 1,2-ditetradecanoyl-sn-glycerol 3-phosphate in the cytosol. myristoyl-1-acylglycerol-3-phosphate O-acyltransferase (EC 2.3.1.51), encoded by SMU56_RS05565 or WP_002265384.1. MetaNetX MNXR94333.
- CTP + H+ + 1,2-ditetradecanoyl-sn-glycerol 3-phosphate => CDP-1,2-ditetradecanoylglycerol + Diphosphate in the cytosol. CDP-diacylglycerol synthetase (n-C14:0) (EC 2.7.7.41), encoded by WP_002269647.1 or SMU56_RS01620. MetaNetX MNXR82152.
- CDP-1,2-ditetradecanoylglycerol + Glycerol 3-phosphate => CMP + H+ + Phosphatidylglycerophosphate (ditetradecanoyl, n-C14:0) in the cytosol. Phosphatidylglycerol synthase (n-C14:0) (EC 2.7.8.5), encoded by WP_002262451.1 or SMU56_RS06810. MetaNetX MNXR69693.
- H2O + Phosphatidylglycerophosphate (ditetradecanoyl, n-C14:0) => Phosphatidylglycerol (ditetradecanoyl, n-C14:0) + phosphate in the cytosol. phosphatidylglycerol phosphate phosphatase (n-C14:0) (EC 3.1.3.27), encoded by SMU56_RS02170. MetaNetX MNXR94243.
- 2 Phosphatidylglycerol (ditetradecanoyl, n-C14:0) <=> cardiolipin (tetratetradecanoyl, n-C14:0) + Glycerol in the cytosol. myristoyl-cardiolipin synthase (EC 2.7.8.-), encoded by SMU56_RS07745. MetaNetX MNXR94338.
- 2 Phosphatidylglycerol (dihexadecanoyl, n-C16:0) <=> cardiolipin (tetrahexadecanoyl, n-C16:0) + Glycerol in the cytosol. palmitoyl-cardiolipin synthase (EC 2.7.8.-), encoded by SMU56_RS07745. MetaNetX MNXR80553.
- 2 Phosphatidylglycerol (dioctadecanoyl, n-C18:0) <=> cardiolipin (tetraoctadecanoyl, n-C18:0) + Glycerol in the cytosol. stearoyl-cardiolipin synthase (EC 2.7.8.-), encoded by SMU56_RS07745. MetaNetX MNXR80555.
- 2 Phosphatidylglycerol (12-methyl-tetradecanoyl, anteiso-C15) <=> cardiolipin (12-methyl-tetradecanoyl, anteiso-C15) + Glycerol in the cytosol. anteisopentadecanoyl-cardiolipin synthase (EC 2.7.8.-), encoded by SMU56_RS07745. MetaNetX MNXR80560.
- 2 Phosphatidylglycerol (14-methyl-hexadecanoyl, anteiso-C17) <=> cardiolipin (14-methyl-hexadecanoyl, anteiso-C17) + Glycerol in the cytosol. anteisoheptadecanoyl-cardiolipin synthase (EC 2.7.8.-), encoded by SMU56_RS07745. MetaNetX MNXR80557.
- 2 Phosphatidylglycerol (12-methyltridecanoyl, iso-C14) <=> cardiolipin (12-methyl-tridecanoyl, iso-C14) + Glycerol in the cytosol. isotetradecanoyl-cardiolipin synthase (EC 2.7.8.-), encoded by SMU56_RS07745. MetaNetX MNXR80558.
- 2 Phosphatidylglycerol (13-methyltetradecanoyl, iso-C15) <=> cardiolipin (13-methyl-tetradecanoyl, iso-C15) + Glycerol in the cytosol. isopentadecanoyl-cardiolipin synthase (EC 2.7.8.-), encoded by SMU56_RS07745. MetaNetX MNXR80559.
- 2 Phosphatidylglycerol (14-methylpentadecanoyl, iso-C16) <=> cardiolipin (14-methyl-pentadecanoyl, iso-C16) + Glycerol in the cytosol. isohexadecanoyl-cardiolipin synthase (EC 2.7.8.-), encoded by SMU56_RS07745. MetaNetX MNXR80561.
- 2 Phosphatidylglycerol (15-methyl-hexadecanoyl, iso-C17) <=> cardiolipin (15-methyl-hexadecanoyl, iso-C17) + Glycerol in the cytosol. isoheptadecanoyl-cardiolipin synthase (EC 2.7.8.-), encoded by SMU56_RS07745. MetaNetX MNXR80556.
- Glycerol + NAD+ => glycerone + H+ + NADH in the cytosol. Glycerol dehydrogenase (EC 1.1.1.6), encoded by (WP_002267044.1 or SMU56_RS06470 or I6L88_RS03000 [WP_002263718.1] or SMU56_RS03450) or (I6L88_RS03000 [WP_002263718.1] or SMU56_RS03450 or SMU56_RS06470 or WP_002267044.1). MetaNetX MNXR69172.
- 1-octadecanoyl-sn-glycerol 3-phosphate + Stearoyl-CoA (n-C18:0CoA) => CoA + 1,2-dioctadecanoyl-sn-glycerol 3-phosphate in the cytosol. stearoyl-1-acylglycerol-3-phosphate O-acyltransferase (EC 2.3.1.51), encoded by SMU56_RS05565 or WP_002265384.1. MetaNetX MNXR94334.
- CTP + H+ + 1,2-dioctadecanoyl-sn-glycerol 3-phosphate => CDP-1,2-dioctadecanoylglycerol + Diphosphate in the cytosol. CDP-diacylglycerol synthetase (n-C18:0) (EC 2.7.7.41), encoded by SMU56_RS01620 or WP_002269647.1. MetaNetX MNXR82154.
- CDP-1,2-dioctadecanoylglycerol + Glycerol 3-phosphate => CMP + H+ + Phosphatidylglycerophosphate (dioctadecanoyl, n-C18:0) in the cytosol. Phosphatidylglycerol synthase (n-C18:0) (EC 2.7.8.5), encoded by SMU56_RS06810 or WP_002262451.1. MetaNetX MNXR69698.
- H2O + Phosphatidylglycerophosphate (dioctadecanoyl, n-C18:0) => Phosphatidylglycerol (dioctadecanoyl, n-C18:0) + phosphate in the cytosol. phosphatidylglycerol phosphate phosphatase (n-C18:0) (EC 3.1.3.27), encoded by SMU56_RS02170. MetaNetX MNXR69686.
- CDP-1,2-dioctadecanoylglycerol + L-serine => CMP + H+ + phosphatidylserine (dioctadecanoyl, n-C18:0) in the cytosol. Phosphatidylserine syntase (n-C18:0) (EC 2.7.8.8), no gene assigned. MetaNetX MNXR69817.
- H+ + phosphatidylserine (dioctadecanoyl, n-C18:0) => CO2 + phosphatidylethanolamine (dioctadecanoyl, n-C18:0) in the cytosol. Phosphatidylserine decarboxylase (n-C18:0) (EC 4.1.1.65), no gene assigned. MetaNetX MNXR69806.
- H2O + 1,2-dioctadecanoyl-sn-glycerol 3-phosphate => 1,2-Diacyl-sn-glycerol (dioctadecanoyl, n-C18:0) + phosphate in the cytosol. Phosphatidate phosphatase (n-C18:0) (EC 3.1.3.4), no gene assigned. MetaNetX MNXR94236.
- 1,2-Diacyl-sn-glycerol (dioctadecanoyl, n-C18:0) + ATP => ADP + H+ + 1,2-dioctadecanoyl-sn-glycerol 3-phosphate in the cytosol. diacylglycerol kinase (n-C18:0) (EC 2.7.1.107), encoded by SMU56_RS02405 or I6L88_RS02015 [WP_002262954.1]. MetaNetX MNXR94183.
- 1-hexadecanoyl-sn-glycerol 3-phosphate + Palmitoyl-CoA (n-C16:0CoA) => CoA + 1,2-dihexadecanoyl-sn-glycerol 3-phosphate in the cytosol. palmitoyl-1-acylglycerol-3-phosphate O-acyltransferase (EC 2.3.1.51), encoded by WP_002265384.1 or SMU56_RS05565. MetaNetX MNXR94332.
- CTP + H+ + 1,2-dihexadecanoyl-sn-glycerol 3-phosphate => CDP-1,2-dihexadecanoylglycerol + Diphosphate in the cytosol. CDP-diacylglycerol synthetase (n-C16:0) (EC 2.7.7.41), encoded by SMU56_RS01620 or WP_002269647.1. MetaNetX MNXR82153.
- CDP-1,2-dihexadecanoylglycerol + Glycerol 3-phosphate => CMP + H+ + Phosphatidylglycerophosphate (dihexadecanoyl, n-C16:0) in the cytosol. Phosphatidylglycerol synthase (n-C16:0) (EC 2.7.8.5), encoded by WP_002262451.1 or SMU56_RS06810. MetaNetX MNXR69695.
- H2O + Phosphatidylglycerophosphate (dihexadecanoyl, n-C16:0) => Phosphatidylglycerol (dihexadecanoyl, n-C16:0) + phosphate in the cytosol. phosphatidylglycerol phosphate phosphatase (n-C16:0) (EC 3.1.3.27), encoded by SMU56_RS02170. MetaNetX MNXR69683.
- 1-isotetradecanoyl-sn-glycerol 3-phosphate (12-methyl-tridecanoyl, iso-C14) + fa1coa,Iso-C14:0 CoA Isotetradecanoyl-CoA => CoA + H+ + 1,2-diisotetradecanoyl-sn-glycerol 3-phosphate (12-methyl-tridecanoyl, iso-C14) in the cytosol. isotetradecanoyl-1-acylglycerol-3-phosphate O-acyltransferase (EC 2.3.1.51), encoded by SMU56_RS05565 or WP_002265384.1. MetaNetX MNXR28673.
- CTP + H+ + 1,2-diisotetradecanoyl-sn-glycerol 3-phosphate (12-methyl-tridecanoyl, iso-C14) => CDP-1,2-diisotetradecanoylglycerol (12-methyl-tridecanoyl, iso-C14) + Diphosphate in the cytosol. isotetradecanoyl-phosphatidate cytidylyltransferase (EC 2.7.7.41), encoded by SMU56_RS01620 or WP_002269647.1. MetaNetX MNXR80503.
- CDP-1,2-diisotetradecanoylglycerol (12-methyl-tridecanoyl, iso-C14) + Glycerol 3-phosphate => CMP + H+ + Phosphatidylglycerophosphate (12-methyltridecanoyl, iso-C14) in the cytosol. isotetradecanoyl-CDPdiacylglycerolsn-glycerol-3-phosphate 3-phosphatidyltransferase (EC 2.7.8.5), encoded by WP_002262451.1 or SMU56_RS06810. MetaNetX MNXR28718.
- H2O + Phosphatidylglycerophosphate (12-methyltridecanoyl, iso-C14) => Phosphatidylglycerol (12-methyltridecanoyl, iso-C14) + phosphate in the cytosol. isotetradecanoyl-Phosphatidylglycerophosphate phosphohydrolase (EC 3.1.3.27), encoded by SMU56_RS02170. MetaNetX MNXR28724.
- Glycerol 3-phosphate + H+ + fa1coa,Iso-C14:0 CoA Isotetradecanoyl-CoA => 1-isotetradecanoyl-sn-glycerol 3-phosphate (12-methyl-tridecanoyl, iso-C14) + CoA in the cytosol. isotetradecanoyl-glycerol-3-phosphate O-acyltransferase (EC 2.3.1.15), encoded by WP_002268210.1 or (SMU56_RS07380 and SMU56_RS04465). MetaNetX MNXR28664.
- 1-isopentadecanoyl-sn-glycerol 3-phosphate (13-methyl-tetradecanoyl, iso-C15) + fa3coa,Iso-C15:0 CoA Isopentadecanoyl-CoA => CoA + H+ + 1,2-diisopentadecanoyl-sn-glycerol 3-phosphate (13-methyl-tetradecanoyl, iso-C15) in the cytosol. isopentadecanoyl-1-acylglycerol-3-phosphate O-acyltransferase (EC 2.3.1.51), encoded by WP_002265384.1 or SMU56_RS05565. MetaNetX MNXR28674.
- CTP + H+ + 1,2-diisopentadecanoyl-sn-glycerol 3-phosphate (13-methyl-tetradecanoyl, iso-C15) => CDP-1,2-diisopentadecanoylglycerol (13-methyl-tetradecanoyl, iso-C15) + Diphosphate in the cytosol. isopentadecanoyl-phosphatidate cytidylyltransferase (EC 2.7.7.41), encoded by WP_002269647.1 or SMU56_RS01620. MetaNetX MNXR80504.
- CDP-1,2-diisopentadecanoylglycerol (13-methyl-tetradecanoyl, iso-C15) + Glycerol 3-phosphate => CMP + H+ + Phosphatidylglycerophosphate (13-methyltetradecanoyl, iso-C15) in the cytosol. isopentadecanoyl-CDPdiacylglycerolsn-glycerol-3-phosphate 3-phosphatidyltransferase (EC 2.7.8.5), encoded by WP_002262451.1 or SMU56_RS06810. MetaNetX MNXR28719.
- H2O + Phosphatidylglycerophosphate (13-methyltetradecanoyl, iso-C15) => Phosphatidylglycerol (13-methyltetradecanoyl, iso-C15) + phosphate in the cytosol. isopentadecanoyl-Phosphatidylglycerophosphate phosphohydrolase (EC 3.1.3.27), encoded by SMU56_RS02170. MetaNetX MNXR28725.
- Glycerol 3-phosphate + H+ + fa3coa,Iso-C15:0 CoA Isopentadecanoyl-CoA => 1-isopentadecanoyl-sn-glycerol 3-phosphate (13-methyl-tetradecanoyl, iso-C15) + CoA in the cytosol. isopentadecanoyl-glycerol-3-phosphate O-acyltransferase (EC 2.3.1.15), encoded by WP_002268210.1 or (SMU56_RS07380 and SMU56_RS04465). MetaNetX MNXR28665.
- 1-isoheptadecanoyl-sn-glycerol 3-phosphate (15-methyl-hexadecanoyl, iso-C17) + fa11coa, Iso-C17:0 CoA Isoheptadecanoyl-CoA => CoA + 1,2-diisoheptadecanoyl-sn-glycerol 3-phosphate (15-methyl-hexadecanoyl, iso-C17) in the cytosol. isoheptadecanoyl-1-acylglycerol-3-phosphate O-acyltransferase (EC 2.3.1.51), encoded by SMU56_RS05565 or WP_002265384.1. MetaNetX MNXR28672.
- CTP + H+ + 1,2-diisoheptadecanoyl-sn-glycerol 3-phosphate (15-methyl-hexadecanoyl, iso-C17) => CDP-1,2-diisoheptadecanoylglycerol (15-methyl-hexadecanoyl, iso-C17) + Diphosphate in the cytosol. isoheptadecanoyl-phosphatidate cytidylyltransferase (EC 2.7.7.41), encoded by WP_002269647.1 or SMU56_RS01620. MetaNetX MNXR80501.
- CDP-1,2-diisoheptadecanoylglycerol (15-methyl-hexadecanoyl, iso-C17) + Glycerol 3-phosphate => CMP + H+ + Phosphatidylglycerophosphate (15-methyl-hexadecanoyl, iso-C17) in the cytosol. isoheptadecanoyl-CDPdiacylglycerolsn-glycerol-3-phosphate 3-phosphatidyltransferase (EC 2.7.8.5), encoded by WP_002262451.1 or SMU56_RS06810. MetaNetX MNXR28716.
- H2O + Phosphatidylglycerophosphate (15-methyl-hexadecanoyl, iso-C17) => Phosphatidylglycerol (15-methyl-hexadecanoyl, iso-C17) + phosphate in the cytosol. isoheptadecanoyl-Phosphatidylglycerophosphate phosphohydrolase (EC 3.1.3.27), encoded by SMU56_RS02170. MetaNetX MNXR28722.
- CDP-1,2-diisoheptadecanoylglycerol (15-methyl-hexadecanoyl, iso-C17) + L-serine => CMP + H+ + Phosphatidylserine (15-methyl-hexadecanoyl, iso-C17) in the cytosol. isoheptadecanoyl-CDPdiacylglycerol-serine O-phosphatidyltransferase (EC 2.7.8.8), no gene assigned. MetaNetX MNXR28683.
- H+ + Phosphatidylserine (15-methyl-hexadecanoyl, iso-C17) => CO2 + Phosphatidylethanolamine (15-methyl-hexadecanoyl, iso-C17) in the cytosol. isoheptadecanoyl-phosphatidylserine decarboxylase (EC 4.1.1.65), no gene assigned. MetaNetX MNXR28689.
- H2O + 1,2-diisoheptadecanoyl-sn-glycerol 3-phosphate (15-methyl-hexadecanoyl, iso-C17) => 1,2-Diisoheptadecanoyl-sn-glycerol + phosphate in the cytosol. isoheptadecanoyl-phosphatidic acid phosphatase (EC 3.1.3.4), no gene assigned. MetaNetX MNXR28695.
- 1,2-Diisoheptadecanoyl-sn-glycerol + ATP => ADP + H+ + 1,2-diisoheptadecanoyl-sn-glycerol 3-phosphate (15-methyl-hexadecanoyl, iso-C17) in the cytosol. isoheptadecanoyl-Diacylglycerol kinase (EC 2.7.1.107), encoded by SMU56_RS02405 or I6L88_RS02015 [WP_002262954.1]. MetaNetX MNXR28710.
- Glycerol 3-phosphate + fa11coa, Iso-C17:0 CoA Isoheptadecanoyl-CoA => 1-isoheptadecanoyl-sn-glycerol 3-phosphate (15-methyl-hexadecanoyl, iso-C17) + CoA in the cytosol. isoheptadecanoyl-glycerol-3-phosphate O-acyltransferase (EC 2.3.1.15), encoded by WP_002268210.1 or (SMU56_RS07380 and SMU56_RS04465). MetaNetX MNXR28662.
- 1-isohexadecanoyl-sn-glycerol 3-phosphate (14-methyl-pentadecanoyl, iso-C16) + fa6coa,Iso-C16:0 CoA Isohexadecanoyl-CoA => CoA + H+ + 1,2-diisohexadecanoyl-sn-glycerol 3-phosphate (14-methyl-pentadecanoyl, iso-C16) in the cytosol. isohexadecanoyl-1-acylglycerol-3-phosphate O-acyltransferase (EC 2.3.1.51), encoded by SMU56_RS05565 or WP_002265384.1. MetaNetX MNXR28676.
- CTP + H+ + 1,2-diisohexadecanoyl-sn-glycerol 3-phosphate (14-methyl-pentadecanoyl, iso-C16) => CDP-1,2-diisohexadecanoylglycerol (14-methyl-pentadecanoyl, iso-C16) + Diphosphate in the cytosol. isohexadecanoyl-phosphatidate cytidylyltransferase (EC 2.7.7.41), encoded by SMU56_RS01620 or WP_002269647.1. MetaNetX MNXR80506.
- CDP-1,2-diisohexadecanoylglycerol (14-methyl-pentadecanoyl, iso-C16) + Glycerol 3-phosphate => CMP + H+ + Phosphatidylglycerophosphate (14-methylpentadecanoyl, iso-C16) in the cytosol. isohexadecanoyl-CDPdiacylglycerolsn-glycerol-3-phosphate 3-phosphatidyltransferase (EC 2.7.8.5), encoded by WP_002262451.1 or SMU56_RS06810. MetaNetX MNXR28721.
- H2O + Phosphatidylglycerophosphate (14-methylpentadecanoyl, iso-C16) => Phosphatidylglycerol (14-methylpentadecanoyl, iso-C16) + phosphate in the cytosol. isohexadecanoyl-Phosphatidylglycerophosphate phosphohydrolase (EC 3.1.3.27), encoded by SMU56_RS02170. MetaNetX MNXR28727.
- Glycerol 3-phosphate + H+ + fa6coa,Iso-C16:0 CoA Isohexadecanoyl-CoA => 1-isohexadecanoyl-sn-glycerol 3-phosphate (14-methyl-pentadecanoyl, iso-C16) + CoA in the cytosol. isohexadecanoyl-glycerol-3-phosphate O-acyltransferase (EC 2.3.1.15), encoded by WP_002268210.1 or (SMU56_RS07380 and SMU56_RS04465). MetaNetX MNXR28667.
- 1-anteisopentadecanoyl-sn-glycerol 3-phosphate (12-methyl-tetradecanoyl, anteiso-C15) + fa4coa,Anteiso-C15:0 CoA Anteisopentadecanoyl-CoA => CoA + H+ + 1,2-dianteisopentadecanoyl-sn-glycerol 3-phosphate (12-methyl-tetradecanoyl, anteiso-C15) in the cytosol. anteisopentadecanoyl-1-acylglycerol-3-phosphate O-acyltransferase (EC 2.3.1.51), encoded by SMU56_RS05565 or WP_002265384.1. MetaNetX MNXR28675.
- CTP + H+ + 1,2-dianteisopentadecanoyl-sn-glycerol 3-phosphate (12-methyl-tetradecanoyl, anteiso-C15) => CDP-1,2-dianteisopentadecanoylglycerol (12-methyl-tetradecanoyl, anteiso-C15) + Diphosphate in the cytosol. anteisopentadecanoyl-phosphatidate cytidylyltransferase (EC 2.7.7.41), encoded by WP_002269647.1 or SMU56_RS01620. MetaNetX MNXR80505.
- CDP-1,2-dianteisopentadecanoylglycerol (12-methyl-tetradecanoyl, anteiso-C15) + Glycerol 3-phosphate => CMP + H+ + Phosphatidylglycerophosphate (12-methyl-tetradecanoyl, anteiso-C15) in the cytosol. anteisopentadecanoyl-CDPdiacylglycerolsn-glycerol-3-phosphate 3-phosphatidyltransferase (EC 2.7.8.5), encoded by SMU56_RS06810 or WP_002262451.1. MetaNetX MNXR28720.
- H2O + Phosphatidylglycerophosphate (12-methyl-tetradecanoyl, anteiso-C15) => Phosphatidylglycerol (12-methyl-tetradecanoyl, anteiso-C15) + phosphate in the cytosol. anteisopentadecanoyl-Phosphatidylglycerophosphate phosphohydrolase (EC 3.1.3.27), encoded by SMU56_RS02170. MetaNetX MNXR28726.
- fa4coa,Anteiso-C15:0 CoA Anteisopentadecanoyl-CoA + Glycerol 3-phosphate + H+ => 1-anteisopentadecanoyl-sn-glycerol 3-phosphate (12-methyl-tetradecanoyl, anteiso-C15) + CoA in the cytosol. anteisopentadecanoyl-glycerol-3-phosphate O-acyltransferase (EC 2.3.1.15), encoded by WP_002268210.1 or (SMU56_RS04465 and SMU56_RS07380). MetaNetX MNXR28666.
- 1-anteisoheptadecanoyl-sn-glycerol 3-phosphate (14-methyl-hexadecanoyl, anteiso-C17) + fa12coa,Anteiso-C17:0 CoA Anteisoheptadecanoyl-CoA => CoA + 1,2-dianteisoheptadecanoyl-sn-glycerol 3-phosphate (14-methyl-hexadecanoyl, anteiso-C17) in the cytosol. anteisoheptadecanoyl-1-acylglycerol-3-phosphate O-acyltransferase (EC 2.3.1.51), encoded by WP_002265384.1 or SMU56_RS05565. MetaNetX MNXR28671.
- CTP + H+ + 1,2-dianteisoheptadecanoyl-sn-glycerol 3-phosphate (14-methyl-hexadecanoyl, anteiso-C17) => CDP-1,2-dianteisoheptadecanoylglycerol (14-methyl-hexadecanoyl, anteiso-C17) + Diphosphate in the cytosol. anteisoheptadecanoyl-phosphatidate cytidylyltransferase (EC 2.7.7.41), encoded by SMU56_RS01620 or WP_002269647.1. MetaNetX MNXR80502.
- CDP-1,2-dianteisoheptadecanoylglycerol (14-methyl-hexadecanoyl, anteiso-C17) + Glycerol 3-phosphate => CMP + H+ + Phosphatidylglycerophosphate (14-methyl-hexadecanoyl, anteiso-C17) in the cytosol. anteisoheptadecanoyl-CDPdiacylglycerolsn-glycerol-3-phosphate 3-phosphatidyltransferase (EC 2.7.8.5), encoded by WP_002262451.1 or SMU56_RS06810. MetaNetX MNXR28717.
- H2O + Phosphatidylglycerophosphate (14-methyl-hexadecanoyl, anteiso-C17) => Phosphatidylglycerol (14-methyl-hexadecanoyl, anteiso-C17) + phosphate in the cytosol. anteisoheptadecanoyl-Phosphatidylglycerophosphate phosphohydrolase (EC 3.1.3.27), encoded by SMU56_RS02170. MetaNetX MNXR28723.
- CDP-1,2-dianteisoheptadecanoylglycerol (14-methyl-hexadecanoyl, anteiso-C17) + L-serine => CMP + H+ + Phosphatidylserine (14-methyl-hexadecanoyl, anteiso-C17) in the cytosol. anteisoheptadecanoyl-CDPdiacylglycerol-serine O-phosphatidyltransferase (EC 2.7.8.8), no gene assigned. MetaNetX MNXR28684.
- H+ + Phosphatidylserine (14-methyl-hexadecanoyl, anteiso-C17) => CO2 + Phosphatidylethanolamine (14-methyl-hexadecanoyl, anteiso-C17) in the cytosol. anteisoheptadecanoyl-phosphatidylserine decarboxylase (EC 4.1.1.65), no gene assigned. MetaNetX MNXR28690.
- H2O + 1,2-dianteisoheptadecanoyl-sn-glycerol 3-phosphate (14-methyl-hexadecanoyl, anteiso-C17) => 1,2-Dianteisoheptadecanoyl-sn-glycerol + phosphate in the cytosol. anteisoheptadecanoyl-phosphatidic acid phosphatase (EC 3.1.3.4), no gene assigned. MetaNetX MNXR28696.
- 1,2-Dianteisoheptadecanoyl-sn-glycerol + UDPglucose <=> H+ + Monoglucosyl-1,2 dianteisoheptadecanoylglycerol + UDP in the cytosol. anteisoheptadecanoyl-UDP-glucosyltransferase (monoglucosyl), no gene assigned. MetaNetX MNXR80529.
- Monoglucosyl-1,2 dianteisoheptadecanoylglycerol + UDPglucose <=> Diglucosyl-1,2 dianteisoheptadecanoylglycerol + H+ + UDP in the cytosol. anteisoheptadecanoyl-UDP-glucosyltransferase (diglucosyl), no gene assigned. MetaNetX MNXR80520.
- 1,2-Dianteisoheptadecanoyl-sn-glycerol + ATP => ADP + H+ + 1,2-dianteisoheptadecanoyl-sn-glycerol 3-phosphate (14-methyl-hexadecanoyl, anteiso-C17) in the cytosol. anteisoheptadecanoyl-Diacylglycerol kinase (EC 2.7.1.107), encoded by I6L88_RS02015 [WP_002262954.1] or SMU56_RS02405. MetaNetX MNXR28711.
- fa12coa,Anteiso-C17:0 CoA Anteisoheptadecanoyl-CoA + Glycerol 3-phosphate => 1-anteisoheptadecanoyl-sn-glycerol 3-phosphate (14-methyl-hexadecanoyl, anteiso-C17) + CoA in the cytosol. anteisoheptadecanoyl-glycerol-3-phosphate O-acyltransferase (EC 2.3.1.15), encoded by WP_002268210.1 or (SMU56_RS04465 and SMU56_RS07380). MetaNetX MNXR28663.
- Acetyl-CoA + H2O + 2,3,4,5-Tetrahydrodipicolinate <=> N Acetyl L 2 amino 6 oxopimelate + CoA in the cytosol. apolipoprotein N acyl transferase (EC 2.3.1.-), encoded by 857138.3.1009.peg. MetaNetX MNXR7835.
- 1,2-Diacyl-sn-glycerol (didodecanoyl, n-C12:0) + ATP => ADP + H+ + 1,2-didodecanoyl-sn-glycerol 3-phosphate in the cytosol. diacylglycerol kinase (n-C12:0) (EC 2.7.1.107), encoded by SMU56_RS02405 or I6L88_RS02015 [WP_002262954.1]. MetaNetX MNXR94179.
- CTP + H+ + 1,2-didodecanoyl-sn-glycerol 3-phosphate => CDP-1,2-didodecanoylglycerol + Diphosphate in the cytosol. CDP-diacylglycerol synthetase (n-C12:0) (EC 2.7.7.41), encoded by SMU56_RS01620 or WP_002269647.1. MetaNetX MNXR68647.
- CDP-1,2-didodecanoylglycerol + Glycerol 3-phosphate => CMP + H+ + Phosphatidylglycerophosphate (didodecanoyl, n-C12:0) in the cytosol. Phosphatidylglycerol synthase (n-C12:0) (EC 2.7.8.5), encoded by WP_002262451.1 or SMU56_RS06810. MetaNetX MNXR69692.
- H2O + Phosphatidylglycerophosphate (didodecanoyl, n-C12:0) => Phosphatidylglycerol (didodecanoyl, n-C12:0) + phosphate in the cytosol. phosphatidylglycerol phosphate phosphatase (n-C14:0) (EC 3.1.3.27), encoded by SMU56_RS02170. MetaNetX MNXR69680.
- 1,2-Diacyl-sn-glycerol (ditetradecanoyl, n-C14:0) + ATP => ADP + H+ + 1,2-ditetradecanoyl-sn-glycerol 3-phosphate in the cytosol. diacylglycerol kinase (n-C14:0) (EC 2.7.1.107), encoded by SMU56_RS02405 or I6L88_RS02015 [WP_002262954.1]. MetaNetX MNXR94180.
- 1,2-Diacyl-sn-glycerol (ditetradec-7-enoyl, n-C14:1) + ATP => ADP + H+ + 1,2-ditetradec-7-enoyl-sn-glycerol 3-phosphate in the cytosol. diacylglycerol kinase (n-C14:1) (EC 2.7.1.107), encoded by SMU56_RS02405 or I6L88_RS02015 [WP_002262954.1]. MetaNetX MNXR94181.
- CTP + H+ + 1,2-ditetradec-7-enoyl-sn-glycerol 3-phosphate => CDP-1,2-ditetradec-7-enoylglycerol + Diphosphate in the cytosol. CDP-diacylglycerol synthetase (n-C14:1) (EC 2.7.7.41), encoded by SMU56_RS01620 or WP_002269647.1. MetaNetX MNXR68649.
- CDP-1,2-ditetradec-7-enoylglycerol + Glycerol 3-phosphate => CMP + H+ + Phosphatidylglycerophosphate (ditetradec-7-enoyl, n-C14:1) in the cytosol. Phosphatidylglycerol synthase (n-C14:1) (EC 2.7.8.5), encoded by SMU56_RS06810 or WP_002262451.1. MetaNetX MNXR69694.
- H2O + Phosphatidylglycerophosphate (ditetradec-7-enoyl, n-C14:1) => Phosphatidylglycerol (ditetradec-7-enoyl, n-C14:1) + phosphate in the cytosol. phosphatidylglycerol phosphate phosphatase (n-C14:1) (EC 3.1.3.27), encoded by SMU56_RS02170. MetaNetX MNXR94244.
- 1,2-Diacyl-sn-glycerol (dihexadecanoyl, n-C16:0) + ATP => ADP + H+ + 1,2-dihexadecanoyl-sn-glycerol 3-phosphate in the cytosol. diacylglycerol kinase (n-C16:0) (EC 2.7.1.107), encoded by I6L88_RS02015 [WP_002262954.1] or SMU56_RS02405. MetaNetX MNXR82117.
- 1,2-Diacyl-sn-glycerol (dihexadec-9-enoyl, n-C16:1) + ATP => ADP + H+ + 1,2-dihexadec-9-enoyl-sn-glycerol 3-phosphate in the cytosol. diacylglycerol kinase (n-C16:1) (EC 2.7.1.107), encoded by I6L88_RS02015 [WP_002262954.1] or SMU56_RS02405. MetaNetX MNXR94182.
- CTP + H+ + 1,2-dihexadec-9-enoyl-sn-glycerol 3-phosphate => CDP-1,2-dihexadec-9-enoylglycerol + Diphosphate in the cytosol. CDP-diacylglycerol synthetase (n-C16:1) (EC 2.7.7.41), encoded by WP_002269647.1 or SMU56_RS01620. MetaNetX MNXR68652.
- CDP-1,2-dihexadec-9-enoylglycerol + Glycerol 3-phosphate => CMP + H+ + Phosphatidylglycerophosphate (dihexadec-9-enoyl, n-C16:1) in the cytosol. Phosphatidylglycerol synthase (n-C16:1) (EC 2.7.8.5), encoded by WP_002262451.1 or SMU56_RS06810. MetaNetX MNXR69697.
- H2O + Phosphatidylglycerophosphate (dihexadec-9-enoyl, n-C16:1) => Phosphatidylglycerol (dihexadec-9-enoyl, n-C16:1) + phosphate in the cytosol. phosphatidylglycerol phosphate phosphatase (n-C16:1) (EC 3.1.3.27), encoded by SMU56_RS02170. MetaNetX MNXR69685.
- 1,2-Diacyl-sn-glycerol (dioctadec-11-enoyl, n-C18:1) + ATP => ADP + H+ + 1,2-dioctadec-11-enoyl-sn-glycerol 3-phosphate in the cytosol. diacylglycerol kinase (n-C18:1) (EC 2.7.1.107), encoded by I6L88_RS02015 [WP_002262954.1] or SMU56_RS02405. MetaNetX MNXR94184.
- CTP + H+ + 1,2-dioctadec-11-enoyl-sn-glycerol 3-phosphate => CDP-1,2-dioctadec-11-enoylglycerol + Diphosphate in the cytosol. CDP-diacylglycerol synthetase (n-C18:1) (EC 2.7.7.41), encoded by WP_002269647.1 or SMU56_RS01620. MetaNetX MNXR68654.
- CDP-1,2-dioctadec-11-enoylglycerol + Glycerol 3-phosphate => CMP + H+ + Phosphatidylglycerophosphate (dioctadec-11-enoyl, n-C18:1) in the cytosol. Phosphatidylglycerol synthase (n-C18:1) (EC 2.7.8.5), encoded by WP_002262451.1 or SMU56_RS06810. MetaNetX MNXR69699.
- H2O + Phosphatidylglycerophosphate (dioctadec-11-enoyl, n-C18:1) => Phosphatidylglycerol (dioctadec-11-enoyl, n-C18:1) + phosphate in the cytosol. phosphatidylglycerol phosphate phosphatase (n-C18:1) (EC 3.1.3.27), encoded by SMU56_RS02170. MetaNetX MNXR69687.
- (2-Aminoethyl)phosphonate + CTP + H+ => CMP-2-aminoethylphosphonate + Diphosphate in the cytosol. Ethanolamine-Phosphate Cytidylyltransferase (EC 2.7.7.14), encoded by SMU56_RS06130.
- sn-Glycero-3-phosphocholine + H2O => Choline + Glycerol 3-phosphate + H+ in the cytosol. Glycerophosphodiester Phosphodiesterase (Glycerophosphocholine) (EC 3.1.4.2, 3.1.4.46), encoded by SMU56_RS0109285 or WP_002269092.1 or SMU56_RS04805. Rhea 16064; KEGG R01030; MetaNetX MNXR100410.
- Choline + NADP+ <=> betaine aldehyde + H+ + NADPH in the cytosol. Choline dehydrogenase (NADP), encoded by SMU56_RS03520 or SMU56_RS00310.
- ATP + Choline => ADP + choline phosphate(1-) + H+ in the cytosol. Choline Kinase (EC 2.7.1.32), encoded by WP_002281610.1 or SMU56_RS01480. Rhea 12840; KEGG R01021; MetaNetX MNXR96702.
- Dodecanoyl-ACP (n-C12:0ACP) + Glycerol 3-phosphate => 1-acyl-sn-glycerol 3-phosphate(2-) + acyl carrier protein in the cytosol. glycerol-3-phosphate acyltransferase (C12:0) (EC 2.3.1.15), encoded by WP_002268210.1 or (SMU56_RS04465 and SMU56_RS07380). MetaNetX MNXR55513.
- 1-acyl-sn-glycerol 3-phosphate(2-) + Dodecanoyl-ACP (n-C12:0ACP) => acyl carrier protein + 1,2-didodecanoyl-sn-glycerol 3-phosphate in the cytosol. 1-tetradecanoyl-sn-glycerol 3-phosphate O-acyltransferase (n-C12:0) (EC 2.3.1.51), encoded by WP_002265384.1 or SMU56_RS05565. MetaNetX MNXR68311.
- Glycerol 3-phosphate + Myristoyl-ACP (n-C14:0ACP) => 1-tetradecanoyl-sn-glycerol 3-phosphate + acyl carrier protein in the cytosol. glycerol-3-phosphate acyltransferase (C14:0) (EC 2.3.1.15), encoded by WP_002268210.1 or (SMU56_RS07380 and SMU56_RS04465). MetaNetX MNXR69065.
- 1-tetradecanoyl-sn-glycerol 3-phosphate + Myristoyl-ACP (n-C14:0ACP) => acyl carrier protein + 1,2-ditetradecanoyl-sn-glycerol 3-phosphate in the cytosol. 1-tetradecanoyl-sn-glycerol 3-phosphate O-acyltransferase (n-C14:0) (EC 2.3.1.51), encoded by WP_002265384.1 or SMU56_RS05565. MetaNetX MNXR81582.
- Glycerol 3-phosphate + cis-tetradec-7-enoyl-[acyl-carrier protein] (n-C14:1) => 1-tetradec-7-enoyl-sn-glycerol 3-phosphate + acyl carrier protein in the cytosol. glycerol-3-phosphate acyltransferase (C14:1) (EC 2.3.1.15), encoded by WP_002268210.1 or (SMU56_RS04465 and SMU56_RS07380). MetaNetX MNXR69066.
- 1-tetradec-7-enoyl-sn-glycerol 3-phosphate + cis-tetradec-7-enoyl-[acyl-carrier protein] (n-C14:1) => acyl carrier protein + 1,2-ditetradec-7-enoyl-sn-glycerol 3-phosphate in the cytosol. 1-tetradec-7-enoyl-sn-glycerol 3-phosphate O-acyltransferase (n-C14:1) (EC 2.3.1.51), encoded by WP_002265384.1 or SMU56_RS05565. MetaNetX MNXR68313.
- Glycerol 3-phosphate + Palmitoyl-ACP (n-C16:0ACP) => 1-hexadecanoyl-sn-glycerol 3-phosphate + acyl carrier protein in the cytosol. glycerol-3-phosphate acyltransferase (C16:0) (EC 2.3.1.15), encoded by WP_002268210.1 or (SMU56_RS04465 and SMU56_RS07380). MetaNetX MNXR69067.
- 1-hexadecanoyl-sn-glycerol 3-phosphate + Palmitoyl-ACP (n-C16:0ACP) => acyl carrier protein + 1,2-dihexadecanoyl-sn-glycerol 3-phosphate in the cytosol. 1-hexadecanoyl-sn-glycerol 3-phosphate O-acyltransferase (n-C16:0) (EC 2.3.1.51), encoded by SMU56_RS05565 or WP_002265384.1. MetaNetX MNXR81583.
- Glycerol 3-phosphate + cis-hexadec-9-enoyl-[acyl-carrier protein] (n-C16:1) => 1-hexadec-9-enoyl-sn-glycerol 3-phosphate + acyl carrier protein in the cytosol. glycerol-3-phosphate acyltransferase (C16:1) (EC 2.3.1.15), encoded by WP_002268210.1 or (SMU56_RS07380 and SMU56_RS04465). MetaNetX MNXR82925.
- 1-hexadec-9-enoyl-sn-glycerol 3-phosphate + cis-hexadec-9-enoyl-[acyl-carrier protein] (n-C16:1) => acyl carrier protein + 1,2-dihexadec-9-enoyl-sn-glycerol 3-phosphate in the cytosol. 1-hexadec-7-enoyl-sn-glycerol 3-phosphate O-acyltransferase (n-C16:1) (EC 2.3.1.51), encoded by SMU56_RS05565 or WP_002265384.1. MetaNetX MNXR81585.
- Glycerol 3-phosphate + Octadecanoyl-ACP (n-C18:0ACP) => 1-octadecanoyl-sn-glycerol 3-phosphate + acyl carrier protein in the cytosol. glycerol-3-phosphate acyltransferase (C18:0) (EC 2.3.1.15), encoded by WP_002268210.1 or (SMU56_RS07380 and SMU56_RS04465). MetaNetX MNXR82926.
- 1-octadecanoyl-sn-glycerol 3-phosphate + Octadecanoyl-ACP (n-C18:0ACP) => acyl carrier protein + 1,2-dioctadecanoyl-sn-glycerol 3-phosphate in the cytosol. 1-octadecanoyl-sn-glycerol 3-phosphate O-acyltransferase (n-C18:0) (EC 2.3.1.51), encoded by SMU56_RS05565 or WP_002265384.1. MetaNetX MNXR81586.
- Glycerol 3-phosphate + cis-octadec-11-enoyl-[acyl-carrier protein] (n-C18:1) => 1-octadec-11-enoyl-sn-glycerol 3-phosphate + acyl carrier protein in the cytosol. glycerol-3-phosphate acyltransferase (C18:1) (EC 2.3.1.15), encoded by WP_002268210.1 or (SMU56_RS04465 and SMU56_RS07380). MetaNetX MNXR82928.
- 1-octadec-11-enoyl-sn-glycerol 3-phosphate + cis-octadec-11-enoyl-[acyl-carrier protein] (n-C18:1) => acyl carrier protein + 1,2-dioctadec-11-enoyl-sn-glycerol 3-phosphate in the cytosol. 1-octadec-7-enoyl-sn-glycerol 3-phosphate O-acyltransferase (n-C18:1) (EC 2.3.1.51), encoded by WP_002265384.1 or SMU56_RS05565. MetaNetX MNXR81588.
- CTP + Glycerol 3-phosphate + H+ => CDPglycerol + Diphosphate in the cytosol. glycerol-3-phosphate cytidylyltransferase (EC 2.7.7.39), no gene assigned. MetaNetX MNXR99874.
- Glycerol 3-phosphate + NAD+ <=> Dihydroxyacetone phosphate + H+ + NADH in the cytosol. Glycerol-3-Phosphate Dehydrogenase (NAD) (EC 1.1.1.94), encoded by SMU56_RS03905 or SMU56_RS03905. MetaNetX MNXR2438.
- Dihydroxyacetone phosphate + H2O => glycerone + phosphate in the cytosol. Alkaline Phosphatase (EC 3.1.3.1), encoded by I6L88_RS05345 [WP_002267402.1]. MetaNetX MNXR662.
- Acyl coenzyme A + Dihydroxyacetone phosphate <=> 1-acylglycerone 3-phosphate(2-) + CoA + H+ in the cytosol. Acyl-CoA:glycerone-phosphate O-acyltransferase, encoded by SMU56_RS04195 or WP_002266212.1.
- Glycerol 3-phosphate + NADP+ => Dihydroxyacetone phosphate + H+ + NADPH in the cytosol. glycerol-3-phosphate dehydrogenase (NADP) (EC 1.1.1.94), encoded by SMU56_RS03905 or SMU56_RS03905. Rhea 11099; KEGG R00844; MetaNetX MNXR99877.
- sn-Glycero-3-phosphoethanolamine + H2O => Ethanolamine + Glycerol 3-phosphate + H+ in the cytosol. Glycerophosphodiester phosphodiesterase (Glycerophosphoethanolamine) (EC 3.1.4.46), encoded by SMU56_RS0109285 or WP_002269092.1 or SMU56_RS04805. MetaNetX MNXR2803.
- Glycerophosphoglycerol + H2O => Glycerol 3-phosphate + Glycerol + H+ in the cytosol. Glycerophosphodiester phosphodiesterase (Glycerophosphoglycerol) (EC 3.1.4.46), encoded by WP_002269092.1 or SMU56_RS04805 or SMU56_RS0109285. MetaNetX MNXR69183.
- 1,2-Dianteisopentadecanoyl-sn-glycerol + ATP => ADP + H+ + 1,2-dianteisopentadecanoyl-sn-glycerol 3-phosphate (12-methyl-tetradecanoyl, anteiso-C15) in the cytosol. anteisopentadecanoyl-Diacylglycerol kinase (EC 2.7.1.107), encoded by SMU56_RS02405 or I6L88_RS02015 [WP_002262954.1]. MetaNetX MNXR28714.
- 1,2-Diisohexadecanoyl-sn-glycerol + ATP => ADP + H+ + 1,2-diisohexadecanoyl-sn-glycerol 3-phosphate (14-methyl-pentadecanoyl, iso-C16) in the cytosol. isohexadecanoyl-Diacylglycerol kinase (EC 2.7.1.107), encoded by SMU56_RS02405 or I6L88_RS02015 [WP_002262954.1]. MetaNetX MNXR28715.
- 1,2-Diisopentadecanoyl-sn-glycerol + ATP => ADP + H+ + 1,2-diisopentadecanoyl-sn-glycerol 3-phosphate (13-methyl-tetradecanoyl, iso-C15) in the cytosol. isopentadecanoyl-Diacylglycerol kinase (EC 2.7.1.107), encoded by I6L88_RS02015 [WP_002262954.1] or SMU56_RS02405. MetaNetX MNXR28713.
- 1,2-Diisotetradecanoyl-sn-glycerol + ATP => ADP + H+ + 1,2-diisotetradecanoyl-sn-glycerol 3-phosphate (12-methyl-tridecanoyl, iso-C14) in the cytosol. isotetradecanoyl-Diacylglycerol kinase (EC 2.7.1.107), encoded by SMU56_RS02405 or I6L88_RS02015 [WP_002262954.1]. MetaNetX MNXR28712.
- 2-Acyl-Sn-Glycero-3-Phosphocholine <=> lysophosphatidylcholine in the cytosol. Lysolecithin 2,3-acylmutase, encoded by SMU56_RS04360 or WP_002281397.1.
- CTP + O-phosphonatoethanaminium(1-) + H+ => CDP-ethanolamine(1-) + Diphosphate in the cytosol. Phosphoethanolamine Cytidyltransferase (EC 2.7.7.14), encoded by SMU56_RS06130. Rhea 24595; KEGG R02038; MetaNetX MNXR102498.
- 1-alkyl 2-acylglycerol + CDP-ethanolamine(1-) + H+ => 1-alkyl 2-acylglycerol 3-phosphoethanolamine + CMP + H2O in the cytosol. Alkyl Acylglycerol Phosphoethanolamine Transferase, encoded by SMU56_RS09065 or WP_002280985.1.

Genes: SMU56_RS01075, WP_002279161.1, SMU56_RS04530, SMU56_RS08600, SMU56_RS01085, SMU56_RS04525, SMU56_RS05565, WP_002265384.1, SMU56_RS09065, WP_002280985.1, I6L88_RS05345, 857138.3.1009.peg, SMU56_RS03520, SMU56_RS00310, WP_002281610.1, SMU56_RS01480, SMU56_RS07745, SMU56_RS02405, I6L88_RS02015, SMU56_RS01620, WP_002269647.1, SMU56_RS06130, WP_002268210.1, SMU56_RS04465, SMU56_RS07380, SMU56_RS03905, WP_002267044.1, SMU56_RS06470, I6L88_RS03000, SMU56_RS03450, SMU56_RS0109285, WP_002269092.1, SMU56_RS04805, SMU56_RS04195, WP_002266212.1, SMU56_RS04360, WP_002281397.1, SMU56_RS02170, WP_002262451.1, SMU56_RS06810